AGORA2 Salmonella enterica subsp enterica serovar Enteritidis str CDC 2010K 1018: Glycine, serine, alanine, and threonine metabolism
Organism: Salmonella enterica subsp enterica serovar Enteritidis str CDC 2010K 1018
18 reactions and 24 genes.

1. aspartate kinase, irreversible (ASPKi)
   L-aspartate + ATP -> 4-Phospho-L-aspartate + ADP  (cytosol)
   Genes: 885381.3.291.peg or 885381.3.3690.peg or 885381.3.486.peg

2. aspartate-semialdehyde dehydrogenase (ASAD), EC 1.2.1.11
   L-Aspartate 4-semialdehyde + NADP+ + phosphate <-> 4-Phospho-L-aspartate + H+ + NADPH  (cytosol)
   Genes: 885381.3.754_2.peg
   MetaNetX MNXR832

3. Choline sulfate sulfohydrolase (CHOLSH), EC 3.1.6.6
   Choline sulfate + H2O -> Choline + H+ + sulfate  (cytosol)
   Genes: SEEE1018_RS31620
   MetaNetX MNXR1156

4. homoserine dehydrogenase (NADH) (HSDx), EC 1.1.1.3
   L-homoserine + NAD+ <-> L-Aspartate 4-semialdehyde + H+ + NADH  (cytosol)
   Genes: 885381.3.291_1.peg or 885381.3.486_1.peg
   MetaNetX MNXR3044

5. homoserine dehydrogenase (NADPH) (HSDy), EC 1.1.1.3
   L-homoserine + NADP+ <-> L-Aspartate 4-semialdehyde + H+ + NADPH  (cytosol)
   Genes: 885381.3.291.peg or 885381.3.486.peg
   MetaNetX MNXR3045

6. homoserine kinase (HSK), EC 2.7.1.39
   ATP + L-homoserine -> ADP + H+ + O-phosphonato-L-homoserine(2-)  (cytosol)
   Genes: 885381.3.292_6.peg
   Rhea 13988; KEGG R01771; MetaNetX MNXR100737

7. Threonine Synthase (THRS), EC 4.2.3.1
   H2O + O-phosphonato-L-homoserine(2-) -> phosphate + L-threonine  (cytosol)
   Genes: 885381.3.293.peg
   KEGG R01466; MetaNetX MNXR104846

8. Threonine aldolase (THRAi)
   L-threonine -> Acetaldehyde + Glycine  (cytosol)
   Genes: 885381.3.2992.peg

9. glycine-cleavage complex (GCCa), EC 1.4.4.2
   Glycine + H+ + Lipoylprotein -> S-Aminomethyldihydrolipoylprotein + CO2  (cytosol)
   Genes: SEEE1018_RS44800
   MetaNetX MNXR55549

10. glycine cleavage complex (GCCb), EC 2.1.2.10
   S-Aminomethyldihydrolipoylprotein + 5,6,7,8-Tetrahydrofolate -> Dihydrolipolprotein + 5,10-Methylenetetrahydrofolate + Ammonium  (cytosol)
   Genes: SEEE1018_RS44795 and SEEE1018_RS44790
   MetaNetX MNXR82977

11. glycine-cleavage complex (GCCc), EC 1.8.1.4
   Dihydrolipolprotein + NAD+ -> H+ + Lipoylprotein + NADH  (cytosol)
   Genes: (SEEE1018_RS44795 and SEEE1018_RS44800) or (SEEE1018_RS44795 and unknown genes
   MetaNetX MNXR2572

12. Glycine Hydroxymethyltransferase, Reversible (GHMT2r), EC 2.1.2.1
   L-serine + 5,6,7,8-Tetrahydrofolate <-> Glycine + H2O + 5,10-Methylenetetrahydrofolate  (cytosol)
   Genes: 885381.3.4103.peg or 885381.3.491.peg
   Rhea 15484; KEGG R00945; MetaNetX MNXR100142

13. glycine C-acetyltransferase irreversible (GLYATi)
   Acetyl-CoA + Glycine -> L-2-amino-3-oxobutanoic acid + CoA  (cytosol)
   Genes: 885381.3.1530_4.peg

14. L-threonine dehydrogenase (THRD), EC 1.1.1.103
   NAD+ + L-threonine -> L-2-amino-3-oxobutanoic acid + H+ + NADH  (cytosol)
   Genes: 885381.3.1529.peg
   MetaNetX MNXR69968

15. L-Threonine Deaminase (THRD_L), EC 4.3.1.19
   L-threonine -> 2-Oxobutanoate + Ammonium  (cytosol)
   Genes: 885381.3.4035_3.peg or 885381.3.4266_2.peg
   KEGG R00996; MetaNetX MNXR104714

16. Phosphoserine Transaminase (PSERT), EC 2.6.1.52
   3-phosphonatooxypyruvate(3-) + L-glutamate -> 2-Oxoglutarate + O-Phospho-L-serine  (cytosol)
   Genes: 885381.3.2952_2.peg
   Rhea 14332; KEGG R04173; MetaNetX MNXR103225

17. Phosphoserine Phosphatase (L-Serine) (PSP_L), EC 3.1.3.3
   H2O + O-Phospho-L-serine -> phosphate + L-serine  (cytosol)
   Genes: 885381.3.268_4.peg or 885381.3.269_4.peg or 885381.3.860_4.peg
   Rhea 21211; KEGG R00582; MetaNetX MNXR103260

18. d_Serine deaminase (SERD_D), EC 4.3.1.18
   D-serine -> Ammonium + Pyruvate  (cytosol)
   Genes: SEEE1018_RS31390
   MetaNetX MNXR84189

Genes: 885381.3.754_2.peg, 885381.3.291.peg, 885381.3.3690.peg, 885381.3.486.peg, SEEE1018_RS31620, SEEE1018_RS44800, SEEE1018_RS44795, SEEE1018_RS44790, 885381.3.4103.peg, 885381.3.491.peg, 885381.3.1530_4.peg, 885381.3.291_1.peg, 885381.3.486_1.peg, 885381.3.292_6.peg, 885381.3.2952_2.peg, 885381.3.268_4.peg, 885381.3.269_4.peg, 885381.3.860_4.peg, SEEE1018_RS31390, 885381.3.2992.peg, 885381.3.1529.peg, 885381.3.4035_3.peg, 885381.3.4266_2.peg, 885381.3.293.peg